Nucleotide metabolism - Malassezia globosa
KEGG pathway mgl01232
Organism: Malassezia globosa (Eukaryotes > Fungi > Basidiomycetes > Malasseziomycetes)
Derived from the reference map by orthology, which does not show that the pathway is active here.
Class: Pathway map

Deoxyribonucleotide biosynthesis, ADP/GDP/CDP/UDP => dATP/dGTP/dCTP/dUTP (module M00053, complete in this genome):
1) ADP => dADP. dADP + Thioredoxin disulfide + H2O <=> Thioredoxin + ADP (R02017, EC 1.17.4.1). Catalysed by ribonucleoside-diphosphate reductase subunit M1: MGL_1749; ribonucleoside-diphosphate reductase subunit M2: MGL_1758.
2) dADP <=> dATP. ATP + dADP <=> ADP + dATP (R01137, EC 2.7.4.6). Catalysed by nucleoside-diphosphate kinase: MGL_0082, MGL_0723.
3) New starting compound: GDP => dGDP. dGDP + Thioredoxin disulfide + H2O <=> GDP + Thioredoxin (R02019, EC 1.17.4.1). Catalysed by ribonucleoside-diphosphate reductase subunit M1: MGL_1749; ribonucleoside-diphosphate reductase subunit M2: MGL_1758.
4) dGDP <=> dGTP. ATP + dGDP <=> ADP + dGTP (R01857, EC 2.7.4.6). Catalysed by nucleoside-diphosphate kinase: MGL_0082, MGL_0723.
5) New starting compound: CDP => dCDP. dCDP + Thioredoxin disulfide + H2O <=> Thioredoxin + CDP (R02024, EC 1.17.4.1). Catalysed by ribonucleoside-diphosphate reductase subunit M1: MGL_1749; ribonucleoside-diphosphate reductase subunit M2: MGL_1758.
6) dCDP <=> dCTP. ATP + dCDP <=> ADP + dCTP (R02326, EC 2.7.4.6). Catalysed by nucleoside-diphosphate kinase: MGL_0082, MGL_0723.
7) New starting compound: UDP <=> dUDP. dUDP + Thioredoxin disulfide + H2O <=> Thioredoxin + UDP (R02018, EC 1.17.4.1). Catalysed by ribonucleoside-diphosphate reductase subunit M1: MGL_1749; ribonucleoside-diphosphate reductase subunit M2: MGL_1758.
8) dUDP <=> dUTP. ATP + dUDP <=> ADP + dUTP (R02331, EC 2.7.4.6). Catalysed by nucleoside-diphosphate kinase: MGL_0082, MGL_0723.

Pyrimidine deoxyribonucleotide biosynthesis, UDP => dTTP (module M00938, complete in this genome):
1) UDP <=> dUDP. Reaction R02018 (MGL_1749, MGL_1758), as in step 7 of module M00053.
2) dUDP <=> dUTP. Reaction R02331 (MGL_0082, MGL_0723), as in step 8 of module M00053.
3) dUTP => dUMP. dUTP + H2O <=> dUMP + Diphosphate (R02100, EC 3.6.1.23). Catalysed by dUTP diphosphatase: MGL_3997.
4) dUMP => dTMP. dUMP + 5,10-Methylenetetrahydrofolate <=> Dihydrofolate + dTMP (R02101, EC 2.1.1.45). Catalysed by thymidylate synthase: MGL_2153.
5) dTMP => dTDP. ATP + dTMP <=> ADP + dTDP (R02094, EC 2.7.4.9). Catalysed by dTMP kinase: MGL_2203.
6) dTDP <=> dTTP. ATP + dTDP <=> ADP + dTTP (R02093, EC 2.7.4.6). Catalysed by nucleoside-diphosphate kinase: MGL_0082, MGL_0723.

Adenine ribonucleotide biosynthesis, IMP => ADP,ATP (module M00049, complete in this genome):
1) IMP => N6-(1,2-Dicarboxyethyl)-AMP. GTP + IMP + L-Aspartate <=> GDP + Orthophosphate + N6-(1,2-Dicarboxyethyl)-AMP (R01135, EC 6.3.4.4). Catalysed by adenylosuccinate synthase: MGL_2020.
2) N6-(1,2-Dicarboxyethyl)-AMP => AMP. N6-(1,2-Dicarboxyethyl)-AMP <=> Fumarate + AMP (R01083, EC 4.3.2.2). Catalysed by adenylosuccinate lyase: MGL_2366.
3) AMP <=> ADP. ATP + AMP <=> 2 ADP (R00127, EC 2.7.4.3). Catalysed by adenylate kinase: MGL_0573; adenylate kinase: MGL_0849. Alternatively: Nucleoside triphosphate + AMP <=> NDP + ADP (R00333, EC 2.7.4.10). Catalysed by nucleoside-triphosphate--adenylate kinase: MGL_0541.
4) ADP <=> ATP. ATP + NDP <=> ADP + Nucleoside triphosphate (R00331, EC 2.7.4.6). Catalysed by nucleoside-diphosphate kinase: MGL_0082, MGL_0723.

Guanine ribonucleotide biosynthesis, IMP => GDP,GTP (module M00050, complete in this genome):
1) IMP => Xanthosine 5'-phosphate. IMP + NAD+ + H2O <=> Xanthosine 5'-phosphate + NADH + H+ (R01130, EC 1.1.1.205). Catalysed by IMP dehydrogenase: MGL_2318.
2) Xanthosine 5'-phosphate => GMP. ATP + Xanthosine 5'-phosphate + Ammonia <=> AMP + Diphosphate + GMP (R01230, EC 6.3.5.2). Catalysed by GMP synthase (glutamine-hydrolysing): MGL_0524. Alternatively: ATP + Xanthosine 5'-phosphate + L-Glutamine + H2O <=> AMP + Diphosphate + GMP + L-Glutamate (R01231, EC 6.3.5.2). Catalysed by GMP synthase (glutamine-hydrolysing): MGL_0524.
3) GMP <=> GDP. ATP + GMP <=> ADP + GDP (R00332, EC 2.7.4.8). Catalysed by guanylate kinase: MGL_2854.
4) GDP <=> GTP. ATP + GDP <=> ADP + GTP (R00330, EC 2.7.4.6). Catalysed by nucleoside-diphosphate kinase: MGL_0082, MGL_0723.

Pyrimidine ribonucleotide biosynthesis, UMP => UDP/UTP,CDP/CTP (module M00052, complete in this genome):
1) UMP <=> UDP. ATP + UMP <=> ADP + UDP (R00158, EC 2.7.4.14). Catalysed by UMP-CMP kinase: MGL_3976.
2) UDP <=> UTP. ATP + UDP <=> ADP + UTP (R00156, EC 2.7.4.6). Catalysed by nucleoside-diphosphate kinase: MGL_0082, MGL_0723.
3) UTP => CTP. ATP + UTP + Ammonia <=> ADP + Orthophosphate + CTP (R00571, EC 6.3.4.2). Catalysed by CTP synthase: MGL_3450. Alternatively: ATP + UTP + L-Glutamine + H2O <=> ADP + Orthophosphate + CTP + L-Glutamate (R00573, EC 6.3.4.2). Catalysed by CTP synthase: MGL_3450.
4) CTP <=> CDP. ATP + CDP <=> ADP + CTP (R00570, EC 2.7.4.6). Catalysed by nucleoside-diphosphate kinase: MGL_0082, MGL_0723.

Further reactions:
- AMP => IMP. AMP + H2O <=> IMP + Ammonia (R00181, EC 3.5.4.6). Catalysed by AMP deaminase: MGL_4178.
- IMP => Inosine. IMP + H2O <=> Inosine + Orthophosphate (R01126, EC 3.1.3.5). Catalysed by 5'-nucleotidase: MGL_0509.
- AMP => Adenosine. AMP + H2O <=> Adenosine + Orthophosphate (R00183, EC 3.1.3.5). Catalysed by 5'-nucleotidase: MGL_0509.
- GMP => Guanosine. GMP + H2O <=> Guanosine + Orthophosphate (R01227, EC 3.1.3.5). Catalysed by 5'-nucleotidase: MGL_0509.
- ADP => AMP. ADP + H2O <=> AMP + Orthophosphate (R00122, EC 3.6.1.5). Catalysed by Golgi apyrase: MGL_2670.
- Adenine <=> AMP. AMP + Diphosphate <=> Adenine + 5-Phospho-alpha-D-ribose 1-diphosphate (R00190, EC 2.4.2.7). Catalysed by adenine phosphoribosyltransferase: MGL_0826.
- GDP => GMP. GDP + H2O <=> GMP + Orthophosphate (R00328, EC 3.6.1.5). Catalysed by Golgi apyrase: MGL_2670.
- dGMP => Deoxyguanosine. dGMP + H2O <=> Deoxyguanosine + Orthophosphate (R01968, EC 3.1.3.5). Catalysed by 5'-nucleotidase: MGL_0509.
- dGMP <=> dGDP. ATP + dGMP <=> ADP + dGDP (R02090, EC 2.7.4.8). Catalysed by guanylate kinase: MGL_2854.
- CDP => CMP. CDP + H2O <=> CMP + Orthophosphate (R00514, EC 3.6.1.5). Catalysed by Golgi apyrase: MGL_2670.
- Uracil => UMP. UMP + Diphosphate <=> Uracil + 5-Phospho-alpha-D-ribose 1-diphosphate (R00966, EC 2.4.2.9). Catalysed by uracil phosphoribosyltransferase: MGL_0479.
- UMP => Uridine. UMP + H2O <=> Uridine + Orthophosphate (R00963, EC 3.1.3.5). Catalysed by 5'-nucleotidase: MGL_0509.
- Uridine => UMP. ATP + Uridine <=> ADP + UMP (R00964, EC 2.7.1.48). Catalysed by uridine kinase: MGL_1854.
- Uridine => UMP. GTP + Uridine <=> GDP + UMP (R00968, EC 2.7.1.48). Catalysed by uridine kinase: MGL_1854.
- CMP => Cytidine. CMP + H2O <=> Cytidine + Orthophosphate (R00511, EC 3.1.3.5). Catalysed by 5'-nucleotidase: MGL_0509.
- Cytidine => CMP. ATP + Cytidine <=> ADP + CMP (R00513, EC 2.7.1.48). Catalysed by uridine kinase: MGL_1854.
- CMP <=> CDP. ATP + CMP <=> ADP + CDP (R00512, EC 2.7.4.14). Catalysed by UMP-CMP kinase: MGL_3976.
- Cytidine => CMP. GTP + Cytidine <=> GDP + CMP (R00517, EC 2.7.1.48). Catalysed by uridine kinase: MGL_1854.
- dCMP => dUMP. dCMP + H2O <=> dUMP + Ammonia (R01663, EC 3.5.4.12). Catalysed by dCMP deaminase: MGL_2270.
- dUMP => dUDP. ATP + dUMP <=> ADP + dUDP (R02098, EC 2.7.4.9). Catalysed by dTMP kinase: MGL_2203.
- dUMP => Deoxyuridine. dUMP + H2O <=> Deoxyuridine + Orthophosphate (R02102, EC 3.1.3.5). Catalysed by 5'-nucleotidase: MGL_0509.
- dCMP => Deoxycytidine. dCMP + H2O <=> Deoxycytidine + Orthophosphate (R01664, EC 3.1.3.5). Catalysed by 5'-nucleotidase: MGL_0509.
- dCMP <=> dCDP. ATP + dCMP <=> ADP + dCDP (R01665, EC 2.7.4.14). Catalysed by UMP-CMP kinase: MGL_3976.
- dTMP => Thymidine. dTMP + H2O <=> Thymidine + Orthophosphate (R01569, EC 3.1.3.5). Catalysed by 5'-nucleotidase: MGL_0509.
- dTDP => dTMP. dTDP + H2O <=> dTMP + Orthophosphate (R02092, EC 3.6.1.5). Catalysed by Golgi apyrase: MGL_2670.
- dTTP => dTDP. dTTP + H2O <=> dTDP + Orthophosphate (R02095, EC 3.6.1.5). Catalysed by Golgi apyrase: MGL_2670.
- Adenosine <=> AMP. ATP + Adenosine <=> ADP + AMP (R00185, EC 2.7.1.20). Catalysed by adenosine kinase: MGL_0728.
- Xanthosine 5'-phosphate => Xanthosine. Xanthosine 5'-phosphate + H2O <=> Xanthosine + Orthophosphate (R02719, EC 3.1.3.5). Catalysed by 5'-nucleotidase: MGL_0509.
- ATP => ADP. ATP + H2O <=> ADP + Orthophosphate (R00086, EC 3.6.1.5). Catalysed by Golgi apyrase: MGL_2670.
- GTP => GDP. GTP + H2O <=> GDP + Orthophosphate (R00335, EC 3.6.1.5). Catalysed by Golgi apyrase: MGL_2670.
- UTP => UDP. UTP + H2O <=> UDP + Orthophosphate (R00159, EC 3.6.1.5). Catalysed by Golgi apyrase: MGL_2670.
- CTP => CDP. CTP + H2O <=> CDP + Orthophosphate (R00569, EC 3.6.1.5). Catalysed by Golgi apyrase: MGL_2670.
- XTP => Xanthosine 5'-phosphate. XTP + H2O <=> Xanthosine 5'-phosphate + Diphosphate (R02720, EC 3.6.1.66). Catalysed by XTP/dITP diphosphohydrolase: MGL_3397.
- dIDP <=> dITP. ATP + dIDP <=> ADP + dITP (R03530, EC 2.7.4.6). Catalysed by nucleoside-diphosphate kinase: MGL_0082, MGL_0723.
- dITP => 2'-Deoxyinosine 5'-phosphate. dITP + H2O <=> 2'-Deoxyinosine 5'-phosphate + Diphosphate (R03531, EC 3.6.1.66). Catalysed by XTP/dITP diphosphohydrolase: MGL_3397.
- 2'-Deoxyinosine 5'-phosphate => Deoxyinosine. 2'-Deoxyinosine 5'-phosphate + H2O <=> Deoxyinosine + Orthophosphate (R12958, EC 3.1.3.5). Catalysed by 5'-nucleotidase: MGL_0509.
- ITP => IDP. ITP + H2O <=> IDP + Orthophosphate (R00719, EC 3.6.1.5). Catalysed by Golgi apyrase: MGL_2670.
- IDP <=> ITP. ATP + IDP <=> ADP + ITP (R00722, EC 2.7.4.6). Catalysed by nucleoside-diphosphate kinase: MGL_0082, MGL_0723.
- IDP => IMP. IDP + H2O <=> IMP + Orthophosphate (R00961, EC 3.6.1.5). Catalysed by Golgi apyrase: MGL_2670.
- dAMP <=> dADP. ATP + dAMP <=> ADP + dADP (R01547, EC 2.7.4.3). Catalysed by adenylate kinase: MGL_0573; adenylate kinase: MGL_0849.
- dAMP => Deoxyadenosine. dAMP + H2O <=> Deoxyadenosine + Orthophosphate (R02088, EC 3.1.3.5). Catalysed by 5'-nucleotidase: MGL_0509.

Modules complete in this genome:
- Adenine ribonucleotide biosynthesis, IMP => ADP,ATP (M00049)
- Guanine ribonucleotide biosynthesis, IMP => GDP,GTP (M00050)
- Pyrimidine ribonucleotide biosynthesis, UMP => UDP/UTP,CDP/CTP (M00052)
- Deoxyribonucleotide biosynthesis, ADP/GDP/CDP/UDP => dATP/dGTP/dCTP/dUTP (M00053)
- Pyrimidine deoxyribonucleotide biosynthesis, UDP => dTTP (M00938)
